One subsystem of AGORA2 Staphylococcus aureus subsp aureus C101, a genome-scale metabolic model of Staphylococcus aureus subsp aureus C101, version 2.01: 8 reactions and 8 genes.

1. L-alanine dehydrogenase, EC 1.4.1.1
   L-alanine + H2O + NAD+ → H+ + NADH + Ammonium + Pyruvate  (cytosol)
   Genes: 585149.6.1543.peg or 585149.6.1876.peg

2. Alanine Racemase, EC 5.1.1.1
   L-alanine ⇌ D-alanine  (cytosol)
   Genes: 585149.6.2239.peg

3. D-alanine--D-alanine ligase (EC 6.3.2.4)
   2 D-alanine + ATP → ADP + D-Alanyl-D-alanine + H+ + phosphate  (cytosol)

4. Argininosuccinate Lyase, EC 4.3.2.1
   N(omega)-(L-Arginino)succinate ⇌ L-arginine + Fumarate  (cytosol)
   Genes: 585149.6.1025_26.peg or 585149.6.2087_25.peg

5. Argininosuccinate Synthase, EC 6.3.4.5
   L-aspartate + ATP + L-citrulline → AMP + N(omega)-(L-Arginino)succinate + H+ + Diphosphate  (cytosol)
   Genes: 585149.6.1026_23.peg

6. Asparagine Synthase (Glutamine-Hydrolysing), EC 6.3.5.4
   L-aspartate + ATP + L-glutamine + H2O → AMP + L-asparagine + L-glutamate + H+ + Diphosphate  (cytosol)

7. L-Asparagine Amidohydrolase / Cyanoamino Acid Metabolism / Nitrogen Metabolism Ec:3.5.1.1 Ec:3.5.1.38
   L-asparagine + H2O → L-aspartate + Ammonium  (cytosol)
   Genes: 585149.6.1583_15.peg

8. Aspartate Transaminase, EC 2.6.1.1
   2-Oxoglutarate + L-aspartate ⇌ L-glutamate + Oxaloacetate  (cytosol)
   Genes: 585149.6.2117.peg

Genes: 585149.6.1543.peg, 585149.6.1876.peg, 585149.6.2239.peg, 585149.6.1025_26.peg, 585149.6.2087_25.peg, 585149.6.1026_23.peg, 585149.6.2117.peg, 585149.6.1583_15.peg

Subsystem: Alanine and aspartate metabolism